Cofactor biosynthesis: Riboflavin biosynthesis in Thalassiosira pseudonana
Subsystem of Thalassiosira pseudonana CCMP 1335, acclimated to 200 umol photons m-2 s-1 (jzavorskas/GCB_Diatom), a genome-scale metabolic model of Thalassiosira pseudonana. It holds 15 reactions and 13 genes.

reaction | equation | compartment | EC | gene rule | PMID
GTPCII_c: GTP cyclohydrolase II | 3 H2O + GTP -> 2 H+ + Diphosphate + Formate + 2,5-Diamino-6-hydroxy-4-(5-phosphoribosylamino)-pyrimidine | cytosol | 3.5.4.25 | G_Thaps3a_40526 [Thaps3a_40526] | -
DB4PS_c: 3,4-Dihydroxy-2-butanone-4-phosphate synthase | D-Ribulose 5-phosphate -> H+ + Formate + 3,4-dihydroxy-2-butanone 4-phosphate | cytosol | 4.1.99.12 | G_Thaps3a_40526 [Thaps3a_40526] | -
FADR_h: FAD reductase (NADPH) | H+ + NADPH + FAD, oxidized -> NADP+ + FADH2, reduced | plastid | 1.5.1.30 | G_Thaps3a_9467 [Thaps3a_9467] | -
GTPCII_h: GTP cyclohydrolase II | 3 H2O + GTP -> 2 H+ + Diphosphate + Formate + 2,5-Diamino-6-hydroxy-4-(5-phosphoribosylamino)-pyrimidine | plastid | 3.5.4.25 | G_Thaps3a_4893 [Thaps3a_4893] | -
DHPPDA_h: Diaminohydroxyphosphoribosylaminopyrimidine deaminase | H+ + H2O + 2,5-Diamino-6-hydroxy-4-(5-phosphoribosylamino)-pyrimidine -> NH4+ + 5-Amino-6-(5-phosphoribosylamino)uracil | plastid | 3.5.4.26 | G_Thaps3a_24042 [Thaps3a_24042] or G_Thaps3a_24841 [Thaps3a_24841] | -
APRAUR_h: 5-amino-6-(5-phosphoribosylamino)uracil reductase | H+ + NADPH + 5-Amino-6-(5-phosphoribosylamino)uracil -> NADP+ + 5-Amino-6-(5-phosphoribitylamino)uracil | plastid | 1.1.1.193 | G_Thaps3a_24841 [Thaps3a_24841] | -
PMDPHT_h: Pyrimidine phosphatase | H2O + 5-Amino-6-(5-phosphoribitylamino)uracil -> Phosphate + 4-(1-D-Ribitylamino)-5-aminouracil | plastid | 3.1.3.- | G_Thaps3a_33231 [Thaps3a_33231] | -
DMRLMS_h: 6,7-dimethyl-8-ribityllumazine synthase | 3,4-dihydroxy-2-butanone 4-phosphate + 4-(1-D-Ribitylamino)-5-aminouracil -> Phosphate + 2 H2O + 6,7-Dimethyl-8-(1-D-ribityl)lumazine | plastid | 2.5.1.78 | G_Thaps3a_21571 [Thaps3a_21571] | -
RBFS_h: Riboflavin synthase | 2 6,7-Dimethyl-8-(1-D-ribityl)lumazine -> 4-(1-D-Ribitylamino)-5-aminouracil + Riboflavin | plastid | 2.5.1.9 | G_Thaps3a_21251 [Thaps3a_21251] | -
RBFK_h: Riboflavin kinase | ATP + Riboflavin -> H+ + ADP + Flavin mononucleotide | plastid | 2.7.1.26 | G_Thaps3a_5175 [Thaps3a_5175] | -
DB4PS_h: 3,4-Dihydroxy-2-butanone-4-phosphate synthase | D-Ribulose 5-phosphate -> H+ + Formate + 3,4-dihydroxy-2-butanone 4-phosphate | plastid | 4.1.99.12 | G_Thaps3a_4893 [Thaps3a_4893] | -
RBFK_c: Riboflavin kinase | ATP + Riboflavin -> H+ + ADP + Flavin mononucleotide | cytosol | 2.7.1.26 | G_Thaps3a_24136 [Thaps3a_24136] | -
FMNAT_c: FMN adenylyltransferase | H+ + ATP + Flavin mononucleotide -> Diphosphate + FAD, oxidized | cytosol | 2.7.7.2 | G_Thaps3a_1321 [Thaps3a_1321] | -
FADDP_c: FAD diphosphatase | H2O + FAD, oxidized -> 2 H+ + AMP + Flavin mononucleotide | cytosol | 3.6.1.9 | G_Thaps3a_22700 [Thaps3a_22700] | -
FMNACP_c: FMN acid phosphatase | H2O + Flavin mononucleotide -> Phosphate + Riboflavin | cytosol | 3.1.3.2 | G_Thaps3a_20708 [Thaps3a_20708] | -